P3_G9 (Mvgnu/glyclact): Heavy Metal Tolerance
Organism: an organism or community that the file does not name
4 reactions and 3 genes.
The model file names no subsystems; reactions are grouped by the subsystem or pathway that their identifiers have in BiGG, VMH, KEGG or MetaCyc, so a group may be only a fragment of its pathway.

- Cadmium [cytosol] + H+ [periplasm] => Cadmium [extracellular space] + H+ [cytosol]. Cadmium  Cd2  transport out via proton antiport  cytosolexternal, encoded by FAFGDGMC_02865.
- Cadmium [periplasm] + H+ [periplasm] => Cadmium [extracellular space] + H+ [cytosol]. Cadmium  Cd2  transport out via proton antiport  periplasmexternal, encoded by FAFGDGMC_02865.
- H+ [periplasm] + Zinc [cytosol] => H+ [cytosol] + Zinc [extracellular space]. Zinc  Zn2  transport out via proton antiport  cytosolexternal, encoded by FAFGDGMC_02865 or (FAFGDGMC_04123 and FAFGDGMC_04176).
- H+ [periplasm] + Zinc [periplasm] => H+ [cytosol] + Zinc [extracellular space]. Zinc  Zn2  transport out via proton antiport  periplasmexternal, encoded by FAFGDGMC_02865 or (FAFGDGMC_04123 and FAFGDGMC_04176).